Novobiocin biosynthesis - Klebsiella pneumoniae JM45
KEGG pathway kpj00401
Organism: Klebsiella pneumoniae JM45 (Prokaryotes > Bacteria > Enterobacteria > Klebsiella)
Derived from the reference map by orthology, which does not show that the pathway is active here.
Class: Metabolism > Biosynthesis of other secondary metabolites

## Reactions
- L-Tyrosine <=> 3-(4-Hydroxyphenyl)pyruvate. L-Tyrosine + 2-Oxoglutarate <=> 3-(4-Hydroxyphenyl)pyruvate + L-Glutamate (R00734, EC 2.6.1.1, 2.6.1.57, 2.6.1.9). Catalysed by aspartate aminotransferase: N559_3322; histidinol-phosphate aminotransferase: N559_1780; aromatic-amino-acid transaminase: N559_2891, N559_4857.
- Prephenate => 3-(4-Hydroxyphenyl)pyruvate. Prephenate + NAD+ <=> 3-(4-Hydroxyphenyl)pyruvate + CO2 + NADH + H+ (R01728, EC 1.3.1.12). Catalysed by chorismate mutase / prephenate dehydrogenase: N559_1333.
